Cardiolipin Biosynthesis CL(i-12:0/17:0/18:2(9Z,11Z)/i-24:0) (SMP0224672)

Organism: Homo sapiens
Category: Metabolite Pathway / Metabolic

Description:
Cardiolipin (CL) is an important component of the inner mitochondrial membrane where it constitutes about 20% of the total lipid composition. It is essential for the optimal function of numerous enzymes that are involved in mitochondrial energy metabolism (Wikipedia). Cardiolipin biosynthesis occurs mainly in the mitochondria, but there also exists an alternative synthesis route for CDP-diacylglycerol that takes place in the endoplasmic reticulum. This second route may supplement this pathway. All membrane-localized enzymes are coloured dark green in the image. First, dihydroxyacetone phosphate (or glycerone phosphate) from glycolysis is used by the cytosolic enzyme glycerol-3-phosphate dehydrogenase [NAD(+)] to synthesize sn-glycerol 3-phosphate. Second, the mitochondrial outer membrane enzyme glycerol-3-phosphate acyltransferase esterifies an acyl-group to the sn-1 position of sn-glycerol 3-phosphate to form 1-acyl-sn-glycerol 3-phosphate (lysophosphatidic acid or LPA). Third, the enzyme 1-acyl-sn-glycerol-3-phosphate acyltransferase converts LPA into phosphatidic acid (PA or 1,2-diacyl-sn-glycerol 3-phosphate) by esterifying an acyl-group to the sn-2 position of the glycerol backbone. PA is then transferred to the inner mitochondrial membrane to continue cardiolipin synthesis. Fourth, magnesium-dependent phosphatidate cytidylyltransferase catalyzes the conversion of PA into CDP-diacylglycerol. Fifth, CDP-diacylglycerol--glycerol-3-phosphate 3-phosphatidyltransferase synthesizes phosphatidylglycerophosphate (PGP). Sixth, phosphatidylglycerophosphatase and protein-tyrosine phosphatase dephosphorylates PGP to form phosphatidylglycerol (PG). Last, cardiolipin synthase catalyzes the synthesis of cardiolipin by transferring a phosphatidyl group from a second CDP-diacylglycerol to PG. It requires a divalent metal cation cofactor.

Reactions among these elements:
1. Dihydroxyacetone phosphate + NADH => Glycerol 3-phosphate + NAD; enzyme: Glycerol-3-phosphate dehydrogenase [NAD(+)], cytoplasmic (GPD1)
2. Isododecanoyl-CoA + Glycerol 3-phosphate => Coenzyme A + LysoPA(i-12:0/0:0); enzyme: Glycerol-3-phosphate acyltransferase (GPAM)

Proteins:
Glycerol-3-phosphate dehydrogenase [NAD(+)], cytoplasmic (GPD1, P21695); 1-Acyl-sn-glycerol-3-phosphate acyltransferase epsilon (AGPAT5, Q9NUQ2); Phosphatidate cytidylyltransferase 2 (CDS2, O95674); CDP-diacylglycerol--glycerol-3-phosphate 3-phosphatidyltransferase, mitochondrial (PGS1, Q32NB8); Phosphatidylglycerophosphatase and protein-tyrosine phosphatase 1 (PTPMT1, Q8WUK0); Cardiolipin synthase (CRLS1, Q9UJA2); Glycerol-3-phosphate acyltransferase

Genes in the diagram:
GPAM

Metabolites:
CDP-DG(18:2(9Z,11Z)/i-24:0); Coenzyme A; Cytidine monophosphate; Cytidine triphosphate; Dihydroxyacetone phosphate; Glycerol 3-phosphate; Heptadecanoyl-CoA; Hydrogen Ion; Isododecanoyl-CoA; LysoPA(i-12:0/0:0); NAD; NADH; PG(16:0/16:0); Phosphate; Pyrophosphate; Water

References:
PMID 16678169, PMID 21173190, PMID 22409430, PMID 18238778, PMID 16460752, PMID 24549054, PMID 7772607, PMID 14702039, PMID 17974005